Peptide metabolism in Streptococcus agalactiae BSU247
Subsystem of AGORA2 Streptococcus agalactiae BSU247, a genome-scale metabolic model of Streptococcus agalactiae BSU247, version 2.01. It holds 18 reactions and 3 genes.

reaction | equation | compartment | EC | gene rule | PMID
Hydrolysis of L-alanyl-L-aspartate | L-alanyl-L-aspartate + H2O <=> L-alanine + L-aspartate | cytosol | 3.4.11.23 | (WP_000631564.1 or SAG0099_RS112735) or SAG0099_RS115435 | -
Hydrolysis of L-alanyl-L-glutamine | L-alanyl-L-glutamine + H2O <=> L-alanine + L-glutamine | cytosol | 3.4.11.23 | (WP_000631564.1 or SAG0099_RS112735) or SAG0099_RS115435 | -
Hydrolysis of L-alanyl-L-glutamate | L-alanyl-L-glutamate + H2O <=> L-alanine + L-glutamate | cytosol | 3.4.11.23 | (WP_000631564.1 or SAG0099_RS112735) or SAG0099_RS115435 | -
Hydrolysis of L-alanylglycine | L-alanylglycine + H2O <=> L-alanine + Glycine | cytosol | 3.4.11.23 | (SAG0099_RS112735 or WP_000631564.1) or SAG0099_RS115435 | -
Hydrolysis of L-alanyl-L-histidine | L-alanyl-L-histidine + H2O <=> L-alanine + L-histidine | cytosol | 3.4.11.23 | (WP_000631564.1 or SAG0099_RS112735) or SAG0099_RS115435 | -
Hydrolysis of L-alanyl-L-leucine | L-alanyl-L-leucine + H2O <=> L-alanine + L-leucine | cytosol | 3.4.11.23 | (SAG0099_RS112735 or WP_000631564.1) or SAG0099_RS115435 | -
Hydrolysis of L-alanyl-L-threonine | L-alanyl-L-threonine + H2O <=> L-alanine + L-threonine | cytosol | 3.4.11.23 | (SAG0099_RS112735 or WP_000631564.1) or SAG0099_RS115435 | -
Hydrolysis of L-methionyl-L-alanine | H2O + L-methionyl-L-alanine <=> L-alanine + L-methionine | cytosol | 3.4.11.23 | (SAG0099_RS112735 or WP_000631564.1) or SAG0099_RS115435 | -
Hydrolysis of Glycyl-L-methionine | Glycyl-L-methionine + H2O <=> Glycine + L-methionine | cytosol | 3.4.11.23 | (WP_000631564.1 or SAG0099_RS112735) or SAG0099_RS115435 | -
Hydrolysis of Glycyl-L-asparagine | Glycyl-L-asparagine + H2O <=> L-asparagine + Glycine | cytosol | 3.4.11.23 | (SAG0099_RS112735 or WP_000631564.1) or SAG0099_RS115435 | -
Hydrolysis of Glycyl-L-aspartate | Glycyl-L-aspartate + H2O <=> L-aspartate + Glycine | cytosol | 3.4.11.23 | (WP_000631564.1 or SAG0099_RS112735) or SAG0099_RS115435 | -
Hydrolysis of Glycyl-L-glutamine | Glycyl-L-glutamine + H2O <=> L-glutamine + Glycine | cytosol | 3.4.11.23 | (WP_000631564.1 or SAG0099_RS112735) or SAG0099_RS115435 | -
Hydrolysis of Glycyl-L-glutamate | Glycyl-L-glutamate + H2O <=> L-glutamate + Glycine | cytosol | 3.4.11.23 | (SAG0099_RS112735 or WP_000631564.1) or SAG0099_RS115435 | -
Hydrolysis of Glycylleucine | Glycylleucine + H2O <=> Glycine + L-leucine | cytosol | 3.4.11.2 | (WP_000631564.1 or SAG0099_RS112735) or SAG0099_RS115435 | -
Hydrolysis of Glycylphenylalanine | Glycylphenylalanine + H2O <=> Glycine + L-phenylalanine | cytosol | 3.4.11.2 | (WP_000631564.1 or SAG0099_RS112735) or SAG0099_RS115435 | -
Hydrolysis of Prolylglycine | Glycylproline + H2O <=> Glycine + L-proline | cytosol | 3.4.13.18 | (SAG0099_RS112735 or WP_000631564.1) or SAG0099_RS115435 | -
Hydrolysis of Glycyl-L-tyrosine | Glycyl-L-tyrosine + H2O <=> Glycine + L-tyrosine | cytosol | 3.4.11.23 | (WP_000631564.1 or SAG0099_RS112735) or SAG0099_RS115435 | -
Gly-Cys aminopeptidase | Gly-Cys + H2O => L-cysteine + Glycine | cytosol | - | (WP_000631564.1 or SAG0099_RS112735) or SAG0099_RS115435 | -